AGORA2 Escherichia coli TW09109: Sulfur metabolism
Organism: Escherichia coli TW09109
7 reactions and 9 genes.

- ATP + GTP + H2O + sulfate → 5-adenylyl sulfate(2-) + GDP + phosphate + Diphosphate in the cytosol. Sulfate adenyltransferase (EC 2.7.7.4), encoded by ECTW09109_RS07615 and ECTW09109_RS07620.
- 2-Oxoglutarate + O2 + Taurine → Aminoacetaldehyde + CO2 + H+ + Sulfite + Succinate in the cytosol. Taurine dioxygenase (EC 1.14.11.17), encoded by ECTW09109_RS22465.
- 5 H+ + 3 NADPH + Sulfite → 3 H2O + Hydrogen sulfide + 3 NADP+ in the cytosol. sulfite reductase (NADPH2) (EC 1.8.1.2), encoded by 1005520.3.4033_14.peg or 1005520.3.4034_15.peg.
- hydrogen cyanide + thiosulfate(2-) ⇌ H+ + Sulfite + thiocyanate in the cytosol. Thiosulfate Sulfurtransferase (EC 2.8.1.1), encoded by ECTW09109_RS04180.
- Reduced FMN + O2 + Taurine → Aminoacetaldehyde + FMN + H2O + H+ + Sulfite in the cytosol. FMN-dependent monooxygenase taurine, encoded by ECTW09109_RS19055.
- H2O + Phosphoadenosine phosphosulfate + Reduced thioredoxin → AMP + 2 H+ + phosphate + Sulfite + Oxidized thioredoxin in the cytosol. AMP,sulfite:thioredoxin-disulfide oxidoreductase(adenosine-5-phosphosulfate-forming) (EC 1.8.4.10), encoded by ECTW09109_RS07570 and unknown gene.
- H+ + NADPH + Oxidized thioredoxin ⇌ NADP+ + Reduced thioredoxin in the cytosol. Thioredoxin reductase (EC 1.8.1.9), encoded by ECTW09109_RS19280.

Genes: ECTW09109_RS07570, ECTW09109_RS07615, ECTW09109_RS07620, 1005520.3.4033_14.peg, 1005520.3.4034_15.peg, ECTW09109_RS22465, ECTW09109_RS19055, ECTW09109_RS04180, ECTW09109_RS19280